MJR8396C (wtscott31/megasphaera-mjr8396c-gem): L-carnitine degradation III
Organism: an organism or community that the file does not name
4 reactions and 7 genes.

reaction | equation | compartment | EC | gene rule | PMID
(S)-malate:NAD+ oxidoreductase (decarboxylating) | NAD + L-Malate -> CO2 + Pyruvate + NADH | cytosol | 1.1.1.38 | KQ958201_1_15 or KQ958206_1_14 | -
oxaloacetate carboxy-lyase (pyruvate-forming) | H+ + Oxaloacetate -> CO2 + Pyruvate | cytosol | 1.1.1.38 | KQ958155_1_11 or KQ958176_1_71 or KQ958179_1_11 or KQ958201_1_15 or KQ958206_1_14 | -
Acetaldehyde:NADP+ oxidoreductase | H2O + NADP + Acetaldehyde -> 2 H+ + NADPH + Acetate | cytosol | 1.2.1.4 | KQ958206_1_13 or KQ958207_1_45 | -
6-Oxohexanoate:NADP oxidoreductase | H2O + NADP + 6-Oxohexanoate <-> 2 H+ + NADPH + Adipate | cytosol | 1.2.1.4 | KQ958206_1_13 or KQ958207_1_45 | -